# Carbon metabolism - Candidatus Electrothrix laxa
KEGG pathway elax01200
Organism: Candidatus Electrothrix laxa (Prokaryotes > Bacteria > Thermodesulfobacteriota > Electrothrix)
The steps and any description are KEGG's general ones. This genome's genes are matched to them by orthology.
Only part of this genome's gene assignments is listed here.
Class: Pathway map

[Pentose phosphate pathway, non-oxidative phase, fructose-6P => ribose-5P (module M00007, complete in this genome)]
(1) D-Fructose 6-phosphate + D-Glyceraldehyde 3-phosphate <=> D-Erythrose 4-phosphate + D-Xylulose 5-phosphate. Reaction R01067.
(2) D-Erythrose 4-phosphate + D-Fructose 6-phosphate <=> Sedoheptulose 7-phosphate + D-Glyceraldehyde 3-phosphate. Sedoheptulose 7-phosphate + D-Glyceraldehyde 3-phosphate <=> D-Erythrose 4-phosphate + D-Fructose 6-phosphate (R08575, EC 2.2.1.2). Catalysed by transaldolase: fsa (KKHLCK_12830).
(3) Sedoheptulose 7-phosphate + D-Glyceraldehyde 3-phosphate <=> D-Ribose 5-phosphate + D-Xylulose 5-phosphate. Reaction R01641.
(4) D-Xylulose 5-phosphate <=> D-Ribulose 5-phosphate. D-Ribulose 5-phosphate <=> D-Xylulose 5-phosphate (R01529, EC 5.1.3.1). Catalysed by ribulose-phosphate 3-epimerase: rpe (KKHLCK_13665).
(5) D-Ribulose 5-phosphate <=> D-Ribose 5-phosphate. D-Ribose 5-phosphate <=> D-Ribulose 5-phosphate (R01056, EC 5.3.1.6). Catalysed by ribose 5-phosphate isomerase B: rpiB (KKHLCK_12205).

[Cysteine biosynthesis, serine => cysteine (module M00021, complete in this genome)]
(1) L-Serine => O-Acetyl-L-serine. L-Serine + Acetyl-CoA <=> O-Acetyl-L-serine + CoA (R00586, EC 2.3.1.30). Catalysed by serine O-acetyltransferase: KKHLCK_11060.
(2) O-Acetyl-L-serine + Hydrogen sulfide => L-Cysteine. O-Acetyl-L-serine + Hydrogen sulfide <=> L-Cysteine + Acetate (R00897, EC 2.5.1.47). Catalysed by cysteine synthase: cysK (KKHLCK_10410).

[Serine biosynthesis, glycerate-3P => serine (module M00020, partly present)]
(1) 3-Phospho-D-glycerate => 3-Phosphonooxypyruvate. 3-Phospho-D-glycerate + NAD+ <=> 3-Phosphonooxypyruvate + NADH + H+ (R01513, EC 1.1.1.95). Catalysed by D-3-phosphoglycerate dehydrogenase / 2-oxoglutarate reductase: serA (KKHLCK_01905).
(2) 3-Phosphonooxypyruvate => O-Phospho-L-serine. O-Phospho-L-serine + 2-Oxoglutarate <=> 3-Phosphonooxypyruvate + L-Glutamate (R04173, EC 2.6.1.52). Catalysed by phosphoserine aminotransferase: serC (KKHLCK_02360).
(3) O-Phospho-L-serine => L-Serine. Reaction R00582.

[Further reactions]
* Fumarate <=> (S)-Malate. (S)-Malate <=> Fumarate + H2O (R01082, EC 4.2.1.2). Catalysed by fumarate hydratase, class I: KKHLCK_12905.
* Acetyl-CoA <=> Pyruvate. 2 Reduced ferredoxin + Acetyl-CoA + CO2 + 2 H+ <=> 2 Oxidized ferredoxin + Pyruvate + CoA (R01196, EC 1.2.7.1). Catalysed by pyruvate-ferredoxin/flavodoxin oxidoreductase: nifJ (KKHLCK_06470).
* Pyruvate => Phosphoenolpyruvate. ATP + Pyruvate + H2O <=> AMP + Phosphoenolpyruvate + Orthophosphate (R00199, EC 2.7.9.2). Catalysed by pyruvate, water dikinase: ppsA (KKHLCK_01200).
* Succinate <=> Succinyl-CoA. ATP + Succinate + CoA <=> ADP + Orthophosphate + Succinyl-CoA (R00405, EC 6.2.1.5). Catalysed by succinyl-CoA synthetase beta subunit: sucC (KKHLCK_06655).
* Acetyl-CoA <=> Pyruvate. Pyruvate + CoA + Oxidized flavodoxin <=> Acetyl-CoA + CO2 + Reduced flavodoxin (R10866, EC 1.2.8.1). Catalysed by pyruvate-ferredoxin/flavodoxin oxidoreductase: nifJ.
* 3-Phospho-D-glycerate <=> 2-Phospho-D-glycerate. 2-Phospho-D-glycerate <=> 3-Phospho-D-glycerate (R01518, EC 5.4.2.12). Catalysed by 2,3-bisphosphoglycerate-independent phosphoglycerate mutase: gpmI (KKHLCK_16370).
* beta-D-Glucose 6-phosphate => D-Glucono-1,5-lactone 6-phosphate. beta-D-Glucose 6-phosphate + NADP+ <=> D-Glucono-1,5-lactone 6-phosphate + NADPH + H+ (R02736, EC 1.1.1.363, 1.1.1.49). Catalysed by glucose-6-phosphate 1-dehydrogenase: zwf (KKHLCK_12970).
* beta-D-Glucose 6-phosphate => D-Glucono-1,5-lactone 6-phosphate. beta-D-Glucose 6-phosphate + NAD+ <=> D-Glucono-1,5-lactone 6-phosphate + NADH + H+ (R10907, EC 1.1.1.363). Catalysed by glucose-6-phosphate 1-dehydrogenase: zwf.
* Coenzyme M 7-mercaptoheptanoylthreonine-phosphate heterodisulfide => Coenzyme B + Coenzyme M. Coenzyme B + Coenzyme M + 2 Oxidized ferredoxin <=> Coenzyme M 7-mercaptoheptanoylthreonine-phosphate heterodisulfide + 2 Reduced ferredoxin + 2 H+ (R11931, EC 1.8.7.3). Catalysed by heterodisulfide reductase subunit A2: KKHLCK_04510, KKHLCK_12280; heterodisulfide reductase subunit B2: KKHLCK_04485; heterodisulfide reductase subunit C2: KKHLCK_04490.
* Coenzyme M 7-mercaptoheptanoylthreonine-phosphate heterodisulfide => Coenzyme B + Coenzyme M. Coenzyme B + Coenzyme M + 2 Coenzyme F420 + 2 Reduced ferredoxin + 2 H+ <=> Coenzyme M 7-mercaptoheptanoylthreonine-phosphate heterodisulfide + 2 Reduced coenzyme F420 + 2 Oxidized ferredoxin (R11928, EC 1.8.98.4). Catalysed by heterodisulfide reductase subunit A2: KKHLCK_04510, KKHLCK_12280; heterodisulfide reductase subunit B2: KKHLCK_04485; heterodisulfide reductase subunit C2: KKHLCK_04490.
* Coenzyme M 7-mercaptoheptanoylthreonine-phosphate heterodisulfide => Coenzyme B + Coenzyme M. Coenzyme B + Coenzyme M + 2 Reduced ferredoxin + 2 H+ <=> Coenzyme M 7-mercaptoheptanoylthreonine-phosphate heterodisulfide + 2 Oxidized ferredoxin + 2 Hydrogen (R11943, EC 1.8.98.5). Catalysed by heterodisulfide reductase subunit A2: KKHLCK_04510, KKHLCK_12280; heterodisulfide reductase subunit B2: KKHLCK_04485; heterodisulfide reductase subunit C2: KKHLCK_04490; F420-non-reducing hydrogenase iron-sulfur subunit: KKHLCK_12290.
* Coenzyme M 7-mercaptoheptanoylthreonine-phosphate heterodisulfide => Coenzyme B + Coenzyme M. Coenzyme B + Coenzyme M + 2 Reduced ferredoxin + 2 CO2 + 2 H+ <=> Coenzyme M 7-mercaptoheptanoylthreonine-phosphate heterodisulfide + 2 Oxidized ferredoxin + 2 Formate (R11944, EC 1.8.98.6). Catalysed by heterodisulfide reductase subunit A2: KKHLCK_04510, KKHLCK_12280; heterodisulfide reductase subunit B2: KKHLCK_04485; heterodisulfide reductase subunit C2: KKHLCK_04490; F420-non-reducing hydrogenase iron-sulfur subunit: KKHLCK_12290.
* CO2 <=> CO. CO + H2O + 2 Oxidized ferredoxin <=> CO2 + 2 Reduced ferredoxin + 2 H+ (R07157, EC 1.2.7.4). Catalysed by anaerobic carbon-monoxide dehydrogenase catalytic subunit: cooS (KKHLCK_06215).
* Formate + Tetrahydrofolate => 10-Formyltetrahydrofolate. Tetrahydrofolate + Formate + ATP <=> ADP + Orthophosphate + 10-Formyltetrahydrofolate (R00943, EC 6.3.4.3). Catalysed by formate--tetrahydrofolate ligase: KKHLCK_10540.
* Citrate <=> Isocitrate (R01324, EC 4.2.1.3). Catalysed by aconitate hydratase A / 2-methylisocitrate dehydratase: KKHLCK_00445.
* (Z)-But-2-ene-1,2,3-tricarboxylate <=> (2S,3R)-3-Hydroxybutane-1,2,3-tricarboxylate. (2S,3R)-3-Hydroxybutane-1,2,3-tricarboxylate <=> (Z)-But-2-ene-1,2,3-tricarboxylate + H2O (R04425, EC 4.2.1.99). Catalysed by aconitate hydratase A / 2-methylisocitrate dehydratase: KKHLCK_00445.

[Modules complete in this genome]
* Cysteine biosynthesis, serine => cysteine (M00021)
* Citrate cycle, first carbon oxidation, oxaloacetate => 2-oxoglutarate (M00010)
* Pentose phosphate pathway, non-oxidative phase, fructose-6P => ribose-5P (M00007)
* Entner-Doudoroff pathway, glucose-6P => glyceraldehyde-3P + pyruvate (M00008)
* Pyruvate oxidation, pyruvate => acetyl-CoA (M00307)
